A KEGG organism pathway
Organism: Pseudoalteromonas luteoviolacea (Prokaryotes > Bacteria > other Gammaproteobacteria > Pseudoalteromonas) (part 8 of 8)
Derived from the reference map by orthology, which does not show that the pathway is active here.

## Further reactions
* Glutathione disulfide <=> Glutathione. 2 Glutathione + NADP+ <=> Glutathione disulfide + NADPH + H+ (R00115, EC 1.8.1.7). Catalysed by glutathione reductase (NADPH): S4054249_03795.
* Glutathione disulfide <=> Glutathione. Hydrogen peroxide + 2 Glutathione <=> Glutathione disulfide + 2 H2O (R00274, EC 1.11.1.9). Catalysed by glutathione peroxidase: S4054249_04050, S4054249_11485, S4054249_18430.
* Glutathione disulfide <=> Glutathione. 2 Glutathione + ROOH <=> Glutathione disulfide + H2O + ROH (R12578, EC 1.11.1.27). Catalysed by glutathione-dependent peroxiredoxin: S4054249_23510; glutaredoxin/glutathione-dependent peroxiredoxin: S4054249_10190.
* Peptide <=> L-Proline. Peptide + H2O <=> L-Proline + Peptide (R00135, EC 3.4.11.5). Catalysed by proline iminopeptidase: S4054249_19660.
* 4-Hydroxy-2-oxoglutarate <=> Glyoxylate. 4-Hydroxy-2-oxoglutarate <=> Pyruvate + Glyoxylate (R00470, EC 4.1.3.42). Catalysed by 2-dehydro-3-deoxyphosphogluconate aldolase / (4S)-4-hydroxy-2-oxoglutarate aldolase: S4054249_12280.
* L-Asparagine <=> L-Aspartate. ATP + L-Aspartate + Ammonia <=> AMP + Diphosphate + L-Asparagine (R00483, EC 6.3.1.1). Catalysed by aspartate--ammonia ligase: S4054249_03360.
* L-Asparagine <=> L-Aspartate. L-Asparagine + H2O <=> L-Aspartate + Ammonia (R00485, EC 3.5.1.1). Catalysed by L-asparaginase: ansA (S4054249_10925); L-asparaginase / beta-aspartyl-peptidase: S4054249_08745.
* L-Asparagine <=> L-Aspartate. ATP + L-Aspartate + L-Glutamine + H2O <=> AMP + Diphosphate + L-Asparagine + L-Glutamate (R00578, EC 6.3.5.4). Catalysed by asparagine synthase (glutamine-hydrolysing): asnB (S4054249_10195).
* ITP <=> IDP. ITP + H2O <=> IDP + Orthophosphate (R00719, EC 3.6.1.73). Catalysed by inosine/xanthosine triphosphatase: S4054249_19390.
* ITP <=> IMP. ITP + H2O <=> IMP + Diphosphate (R00720, EC 3.6.1.66). Catalysed by XTP/dITP diphosphohydrolase: S4054249_04530, S4054249_13330; nucleoside triphosphate diphosphatase: mazG.
* ITP <=> IDP. ATP + IDP <=> ADP + ITP (R00722, EC 2.7.4.6). Catalysed by nucleoside-diphosphate kinase: S4054249_03985.
* Ethanol <=> Acetaldehyde. Ethanol + NAD+ <=> Acetaldehyde + NADH + H+ (R00754, EC 1.1.1.1). Catalysed by S-(hydroxymethyl)glutathione dehydrogenase / alcohol dehydrogenase: S4054249_06220, S4054249_09270; alcohol dehydrogenase, propanol-preferring: S4054249_16205.
* ADP-ribose <=> D-Ribose 5-phosphate. ADP-ribose + H2O <=> AMP + D-Ribose 5-phosphate (R01054, EC 3.6.1.13, 3.6.1.-). Catalysed by ADP-ribose diphosphatase: S4054249_04620; ADP compounds hydrolase: S4054249_00710.
* O-Acetyl-L-homoserine <=> L-Homocysteine. O-Acetyl-L-homoserine + Hydrogen sulfide <=> L-Homocysteine + Acetate (R01287, EC 2.5.1.49). Catalysed by O-acetylhomoserine (thiol)-lyase: S4054249_10960.
* 2-Oxosuccinamate <=> Oxaloacetate. 2-Oxosuccinamate + H2O <=> Oxaloacetate + Ammonia (R00348, EC 3.5.1.3). Catalysed by omega-amidase: S4054249_00565.
* Acyl-[acyl-carrier protein] <=> trans-2,3-Dehydroacyl-[acyl-carrier protein]. Acyl-[acyl-carrier protein] + NADP+ <=> trans-2,3-Dehydroacyl-[acyl-carrier protein] + NADPH + H+ (R01404, EC 1.3.1.10). Catalysed by enoyl-[acyl-carrier protein] reductase I: S4054249_25120.
* 5-Methylcytosine <=> Thymine. 5-Methylcytosine + H2O <=> Thymine + Ammonia (R01411, EC 3.5.4.1). Catalysed by cytosine/creatinine deaminase: S4054249_11265.
* Cob(I)alamin <=> Cobamide coenzyme. ATP + Cob(I)alamin <=> Triphosphate + Cobamide coenzyme (R01492, EC 2.5.1.17). Catalysed by cob(I)alamin adenosyltransferase: S4054249_05060.
* Deoxycytidine <=> dCMP. dCMP + H2O <=> Deoxycytidine + Orthophosphate (R01664, EC 3.1.3.5, 3.1.3.-). Catalysed by 5'/3'-nucleotidase: S4054249_04460; pyrimidine 5'-nucleotidase: S4054249_19395; 5'-nucleotidase / UDP-sugar diphosphatase: ushA.
* Pyridoxal <=> Pyridoxamine. Pyridoxamine + H2O + Oxygen <=> Pyridoxal + Ammonia + Hydrogen peroxide (R01710, EC 1.4.3.5). Catalysed by pyridoxamine 5'-phosphate oxidase: S4054249_02395, S4054249_12940.
* Pyridoxal <=> Pyridoxine. Pyridoxine + Oxygen <=> Pyridoxal + Hydrogen peroxide (R01711, EC 1.4.3.5). Catalysed by pyridoxamine 5'-phosphate oxidase: S4054249_02395, S4054249_12940.
* (R)-S-Lactoylglutathione <=> (R)-Lactate. (R)-S-Lactoylglutathione + H2O <=> Glutathione + (R)-Lactate (R01736, EC 3.1.2.6). Catalysed by hydroxyacylglutathione hydrolase: S4054249_11380, S4054249_17210.
* O-Acetyl-L-homoserine <=> L-Homoserine. Acetyl-CoA + L-Homoserine <=> CoA + O-Acetyl-L-homoserine (R01776, EC 2.3.1.31). Catalysed by homoserine O-succinyltransferase/O-acetyltransferase: S4054249_16400.
* D-Glucosamine <=> D-Glucosamine 6-phosphate. ATP + D-Glucosamine <=> ADP + D-Glucosamine 6-phosphate (R01961, EC 2.7.1.8). Catalysed by glucosamine kinase: S4054249_09020.
* O-Acetyl-L-homoserine <=> L-Homocysteine. O-Acetyl-L-homoserine + Thiosulfate + Thioredoxin + H+ <=> L-Homocysteine + Sulfite + Thioredoxin disulfide + Acetate (R02026). Catalysed by cystathionine gamma-synthase: S4054249_01335; O-acetylhomoserine (thiol)-lyase: S4054249_10960.
* N-Methylhistamine <=> Methylimidazole acetaldehyde. N-Methylhistamine + H2O + Oxygen <=> Methylimidazole acetaldehyde + Ammonia + Hydrogen peroxide (R04674, EC 1.4.3.4). Catalysed by monoamine oxidase: S4054249_24975.
* Mannitol <=> D-Mannitol 1-phosphate. D-Mannitol 1-phosphate + H2O <=> Mannitol + Orthophosphate (R02167, EC 3.1.3.22). Catalysed by mannitol-1-/sugar-/sorbitol-6-phosphatase: S4054249_02480; mannitol-1-/sugar-/sorbitol-6-/2-deoxyglucose-6-phosphatase: S4054249_12545.
* Arachidonate <=> Phosphatidylcholine. Phosphatidylcholine + H2O <=> 1-Acyl-sn-glycero-3-phosphocholine + Arachidonate (R01317, EC 3.1.1.4). Catalysed by phospholipase A1/A2: S4054249_19640.
* Nicotinamide-beta-riboside <=> Nicotinamide. Nicotinamide-beta-riboside + Orthophosphate <=> Nicotinamide + alpha-D-Ribose 1-phosphate (R02294, EC 2.4.2.1). Catalysed by purine-nucleoside phosphorylase: deoD.
* Nicotinamide-beta-riboside <=> Nicotinamide D-ribonucleotide. Nicotinamide D-ribonucleotide + H2O <=> Nicotinamide-beta-riboside + Orthophosphate (R02323, EC 3.1.3.5). Catalysed by 5'/3'-nucleotidase: S4054249_04460; 5'-nucleotidase / UDP-sugar diphosphatase: ushA.
* Nicotinamide D-ribonucleotide <=> NAD+. NAD+ + H2O <=> AMP + Nicotinamide D-ribonucleotide (R00103, EC 3.6.1.22, 3.6.1.9). Catalysed by NAD+ diphosphatase: S4054249_09040; nucleoside triphosphate diphosphatase: mazG.
* Nicotinamide D-ribonucleotide <=> NAD+. ATP + Nicotinamide D-ribonucleotide <=> Diphosphate + NAD+ (R00137, EC 2.7.7.1, 2.7.7.18). Catalysed by nicotinate-nucleotide adenylyltransferase: S4054249_05650; bifunctional NMN adenylyltransferase/nudix hydrolase: S4054249_16265.
* Nicotinamide D-ribonucleotide <=> Nicotinamide. Nicotinamide D-ribonucleotide + Diphosphate <=> Nicotinamide + 5-Phospho-alpha-D-ribose 1-diphosphate (R01271, EC 2.4.2.12). Catalysed by nicotinamide phosphoribosyltransferase: S4054249_16270.
* Nicotinamide D-ribonucleotide <=> Nicotinate D-ribonucleotide. Nicotinamide D-ribonucleotide + H2O <=> Nicotinate D-ribonucleotide + Ammonia (R02322, EC 3.5.1.42). Catalysed by nicotinamide-nucleotide amidase: S4054249_17975.
* Deoxycytidine <=> Deoxyuridine. Deoxycytidine + H2O <=> Deoxyuridine + Ammonia (R02485, EC 3.5.4.5). Catalysed by cytidine deaminase: S4054249_21795.
* Deoxyuridine <=> dUMP. ATP + Deoxyuridine <=> ADP + dUMP (R02099, EC 2.7.1.21). Catalysed by thymidine kinase: S4054249_21655.
* Deoxyuridine <=> dUMP. dUMP + H2O <=> Deoxyuridine + Orthophosphate (R02102, EC 3.1.3.5, 3.1.3.-). Catalysed by 5'/3'-nucleotidase: S4054249_04460; pyrimidine 5'-nucleotidase: S4054249_19395; 5'-nucleotidase / UDP-sugar diphosphatase: ushA.
* Deoxyuridine <=> Uracil. Deoxyuridine + Orthophosphate <=> Uracil + 2-Deoxy-D-ribose 1-phosphate (R02484, EC 2.4.2.3, 2.4.2.1). Catalysed by uridine phosphorylase: S4054249_21800; purine-nucleoside phosphorylase: deoD.
* (R)-Lactaldehyde <=> Methylglyoxal. (R)-Lactaldehyde + NAD+ <=> Methylglyoxal + NADH + H+ (R02527, EC 1.1.1.79). Catalysed by glyoxylate/hydroxypyruvate reductase: S4054249_16025.
* (R)-S-Lactoylglutathione <=> Methylglyoxal. (R)-S-Lactoylglutathione <=> Glutathione + Methylglyoxal (R02530, EC 4.4.1.5). Catalysed by lactoylglutathione lyase: S4054249_03340, S4054249_07000.
* beta-D-Fructose 6-phosphate <=> alpha-D-Glucose 6-phosphate. alpha-D-Glucose 6-phosphate <=> beta-D-Fructose 6-phosphate (R02740, EC 5.3.1.9). Catalysed by glucose-6-phosphate isomerase: pgi.
* 2-Deoxy-D-ribose 1-phosphate <=> 2-Deoxy-D-ribose 5-phosphate (R02749, EC 5.4.2.7). Catalysed by phosphopentomutase: S4054249_24735.
* 2-Deoxy-D-ribose 5-phosphate <=> D-Glyceraldehyde 3-phosphate. 2-Deoxy-D-ribose 5-phosphate <=> D-Glyceraldehyde 3-phosphate + Acetaldehyde (R01066, EC 4.1.2.4). Catalysed by deoxyribose-phosphate aldolase: S4054249_19605.
* 3-Oxoacyl-[acyl-carrier protein] <=> (3R)-3-Hydroxyacyl-[acyl-carrier protein]. (3R)-3-Hydroxyacyl-[acyl-carrier protein] + NADP+ <=> 3-Oxoacyl-[acyl-carrier protein] + NADPH + H+ (R02767, EC 1.1.1.100). Catalysed by 3-oxoacyl-[acyl-carrier protein] reductase: S4054249_06250, fabG, S4054249_13800.
* (3R)-3-Hydroxyacyl-[acyl-carrier protein] <=> trans-2,3-Dehydroacyl-[acyl-carrier protein]. (3R)-3-Hydroxyacyl-[acyl-carrier protein] <=> trans-2,3-Dehydroacyl-[acyl-carrier protein] + H2O (R10208, EC 4.2.1.59). Catalysed by 3-hydroxyacyl-[acyl-carrier protein] dehydratase / trans-2-decenoyl-[acyl-carrier protein] isomerase: S4054249_11050; 3-hydroxyacyl-[acyl-carrier-protein] dehydratase: S4054249_06670, S4054249_13805.
* UDP-N-acetylmuramoyl-L-alanine <=> UDP-N-acetylmuramoyl-L-alanyl-D-glutamate. ATP + UDP-N-acetylmuramoyl-L-alanine + D-Glutamate <=> ADP + Orthophosphate + UDP-N-acetylmuramoyl-L-alanyl-D-glutamate (R02783, EC 6.3.2.9). Catalysed by UDP-N-acetylmuramoylalanine--D-glutamate ligase: S4054249_18780.
* UDP-N-acetylmuramoyl-L-alanyl-gamma-D-glutamyl-L-lysine <=> UDPMurNAc(oyl-L-Ala-D-gamma-Glu-L-Lys-D-Ala-D-Ala). ATP + UDP-N-acetylmuramoyl-L-alanyl-gamma-D-glutamyl-L-lysine + D-Alanyl-D-alanine <=> ADP + Orthophosphate + UDPMurNAc(oyl-L-Ala-D-gamma-Glu-L-Lys-D-Ala-D-Ala) (R04573, EC 6.3.2.10). Catalysed by UDP-N-acetylmuramoyl-tripeptide--D-alanyl-D-alanine ligase: murF.
* UDPMurNAc(oyl-L-Ala-D-gamma-Glu-L-Lys-D-Ala-D-Ala) <=> MurAc(oyl-L-Ala-D-gamma-Glu-L-Lys-D-Ala-D-Ala)-diphospho-undecaprenol. UDPMurNAc(oyl-L-Ala-D-gamma-Glu-L-Lys-D-Ala-D-Ala) + di-trans,poly-cis-Undecaprenyl phosphate <=> UMP + MurAc(oyl-L-Ala-D-gamma-Glu-L-Lys-D-Ala-D-Ala)-diphospho-undecaprenol (R05629, EC 2.7.8.13). Catalysed by phospho-N-acetylmuramoyl-pentapeptide-transferase: S4054249_18785.
* MurAc(oyl-L-Ala-D-gamma-Glu-L-Lys-D-Ala-D-Ala)-diphospho-undecaprenol <=> Undecaprenyl-diphospho-N-acetylmuramoyl-(N-acetylglucosamine)-L-alanyl-gamma-D-glutamyl-L-lysyl-D-alanyl-D-alanine. MurAc(oyl-L-Ala-D-gamma-Glu-L-Lys-D-Ala-D-Ala)-diphospho-undecaprenol + UDP-N-acetyl-alpha-D-glucosamine <=> Undecaprenyl-diphospho-N-acetylmuramoyl-(N-acetylglucosamine)-L-alanyl-gamma-D-glutamyl-L-lysyl-D-alanyl-D-alanine + UDP (R05662, EC 2.4.1.227). Catalysed by UDP-N-acetylglucosamine--N-acetylmuramyl-(pentapeptide) pyrophosphoryl-undecaprenol N-acetylglucosamine transferase: murG.
* XTP <=> Xanthosine 5'-phosphate. XTP + H2O <=> Xanthosine 5'-phosphate + Diphosphate (R02720, EC 3.6.1.66). Catalysed by XTP/dITP diphosphohydrolase: S4054249_04530, S4054249_13330.
* 5-Hydroxyindoleacetaldehyde <=> Serotonin. Serotonin + H2O + Oxygen <=> 5-Hydroxyindoleacetaldehyde + Ammonia + Hydrogen peroxide (R02908, EC 1.4.3.4). Catalysed by monoamine oxidase: S4054249_24975.
* Pantetheine <=> Pantetheine 4'-phosphate. ATP + Pantetheine <=> ADP + Pantetheine 4'-phosphate (R02971, EC 2.7.1.33). Catalysed by type III pantothenate kinase: S4054249_00620.
* Leukotriene B4 <=> Leukotriene A4. Leukotriene A4 + H2O <=> Leukotriene B4 (R03057, EC 3.3.2.6). Catalysed by leukotriene-A4 hydrolase: S4054249_00605.
* UDP-N-acetylmuramoyl-L-alanine <=> UDP-N-acetylmuramate. ATP + UDP-N-acetylmuramate + L-Alanine <=> ADP + Orthophosphate + UDP-N-acetylmuramoyl-L-alanine (R03193, EC 6.3.2.8). Catalysed by UDP-N-acetylmuramate--alanine ligase: murC (S4054249_18765).
* O-Acetyl-L-homoserine <=> L-Cystathionine. O-Acetyl-L-homoserine + L-Cysteine <=> L-Cystathionine + Acetate (R03217, EC 2.5.1.48). Catalysed by cystathionine gamma-synthase: S4054249_01335.
* 3-Carboxy-cis,cis-muconate <=> 3,4-Dihydroxybenzoate. 3,4-Dihydroxybenzoate + Oxygen <=> 3-Carboxy-cis,cis-muconate (R01631, EC 1.13.11.3). Catalysed by protocatechuate 3,4-dioxygenase, beta subunit: S4054249_02995.
* 2',3'-Cyclic AMP <=> 3'-AMP. 2',3'-Cyclic AMP + H2O <=> 3'-AMP (R03537, EC 3.1.4.16). Catalysed by 2',3'-cyclic-nucleotide 2'-phosphodiesterase / 3'-nucleotidase: S4054249_02950.
* 3'-AMP <=> Adenosine. 3'-AMP + H2O <=> Adenosine + Orthophosphate (R01562, EC 3.1.3.6). Catalysed by 2',3'-cyclic-nucleotide 2'-phosphodiesterase / 3'-nucleotidase: S4054249_02950; 5'/3'-nucleotidase: S4054249_04460.
* 2',3'-Cyclic UMP <=> 3'-UMP. 2',3'-Cyclic UMP + H2O <=> 3'-UMP (R03538, EC 3.1.4.16). Catalysed by 2',3'-cyclic-nucleotide 2'-phosphodiesterase / 3'-nucleotidase: S4054249_02950.
* 3'-UMP <=> Uridine. 3'-UMP + H2O <=> Uridine + Orthophosphate (R01877, EC 3.1.3.6). Catalysed by 2',3'-cyclic-nucleotide 2'-phosphodiesterase / 3'-nucleotidase: S4054249_02950; 5'/3'-nucleotidase: S4054249_04460.
* Carbamate <=> Carbamoyl phosphate. ATP + Carbamate <=> ADP + Carbamoyl phosphate (R01395, EC 6.3.5.5). Catalysed by carbamoyl-phosphate synthase large subunit: carB; carbamoyl-phosphate synthase small subunit: S4054249_09150.
* L-Selenocysteine <=> L-Alanine + Hydrogen selenide. L-Selenocysteine + Reduced acceptor <=> Hydrogen selenide + L-Alanine + Acceptor (R03599, EC 4.4.1.16). Catalysed by cysteine desulfurase / selenocysteine lyase: S4054249_11535.
* Linoleate <=> Phosphatidylcholine. Phosphatidylcholine + H2O <=> 1-Acyl-sn-glycero-3-phosphocholine + Linoleate (R07064, EC 3.1.1.4). Catalysed by phospholipase A1/A2: S4054249_19640.
* Glutaminyl-tRNA <=> L-Glutamine. ATP + L-Glutamine + tRNA(Gln) <=> AMP + Diphosphate + Glutaminyl-tRNA (R03652, EC 6.1.1.18). Catalysed by glutaminyl-tRNA synthetase: S4054249_11840.
* 5,6-Dihydroxyindole <=> Indole-5,6-quinone. 2 5,6-Dihydroxyindole + Oxygen <=> 2 Indole-5,6-quinone + 2 H2O (R04884, EC 1.14.18.1). Catalysed by tyrosinase: S4054249_13110.
* Aminoacetone <=> Methylglyoxal. Aminoacetone + H2O + Oxygen <=> Methylglyoxal + Ammonia + Hydrogen peroxide (R02529, EC 1.4.3.4). Catalysed by monoamine oxidase: S4054249_24975.
* Phylloquinone <=> Phylloquinol. Phylloquinone + NADH + H+ <=> Phylloquinol + NAD+ (R03816, EC 1.6.5.2). Catalysed by NAD(P)H dehydrogenase (quinone): S4054249_13370, S4054249_24015; NAD(P)H dehydrogenase (quinone): S4054249_08670; NAD(P)H dehydrogenase (quinone): S4054249_09750.
* 2',3'-Cyclic CMP <=> 3'-CMP. 2',3'-Cyclic CMP + H2O <=> 3'-CMP (R03929, EC 3.1.4.16). Catalysed by 2',3'-cyclic-nucleotide 2'-phosphodiesterase / 3'-nucleotidase: S4054249_02950.
* 3'-CMP <=> Cytidine. 3'-CMP + H2O <=> Cytidine + Orthophosphate (R02370, EC 3.1.3.6). Catalysed by 2',3'-cyclic-nucleotide 2'-phosphodiesterase / 3'-nucleotidase: S4054249_02950; 5'/3'-nucleotidase: S4054249_04460.
* 3-Hydroxyisovaleryl-CoA <=> 3-Methylcrotonyl-CoA. 3-Hydroxyisovaleryl-CoA <=> 3-Methylcrotonyl-CoA + H2O (R04137, EC 4.2.1.17). Catalysed by 3-hydroxyacyl-CoA dehydrogenase / enoyl-CoA hydratase / 3-hydroxybutyryl-CoA epimerase: fadJ; 3-hydroxyacyl-CoA dehydrogenase / enoyl-CoA hydratase / 3-hydroxybutyryl-CoA epimerase / enoyl-CoA isomerase: fadB.
* Globoside <=> alpha-D-Galactosyl-(1->4)-beta-D-galactosyl-(1->4)-beta-D-glucosyl-(1<->1)-ceramide. alpha-D-Galactosyl-(1->4)-beta-D-galactosyl-(1->4)-beta-D-glucosyl-(1<->1)-ceramide + N-Acetyl-D-galactosamine <=> Globoside + H2O (R04184, EC 3.2.1.52). Catalysed by hexosaminidase: S4054249_00910, S4054249_18715, S4054249_19975.
* (2S,3S)-3-Hydroxy-2-methylbutanoyl-CoA <=> 2-Methylacetoacetyl-CoA. (2S,3S)-3-Hydroxy-2-methylbutanoyl-CoA + NAD+ <=> 2-Methylacetoacetyl-CoA + NADH + H+ (R04203, EC 1.1.1.35). Catalysed by 3-hydroxyacyl-CoA dehydrogenase / enoyl-CoA hydratase / 3-hydroxybutyryl-CoA epimerase: fadJ; 3-hydroxyacyl-CoA dehydrogenase / enoyl-CoA hydratase / 3-hydroxybutyryl-CoA epimerase / enoyl-CoA isomerase: fadB.
* (2S,3S)-3-Hydroxy-2-methylbutanoyl-CoA <=> 2-Methylbut-2-enoyl-CoA. (2S,3S)-3-Hydroxy-2-methylbutanoyl-CoA <=> 2-Methylbut-2-enoyl-CoA + H2O (R04204, EC 4.2.1.17). Catalysed by 3-hydroxyacyl-CoA dehydrogenase / enoyl-CoA hydratase / 3-hydroxybutyryl-CoA epimerase: fadJ; 3-hydroxyacyl-CoA dehydrogenase / enoyl-CoA hydratase / 3-hydroxybutyryl-CoA epimerase / enoyl-CoA isomerase: fadB.
* O-1-Alk-1-enyl-2-acyl-sn-glycero-3-phosphoethanolamine <=> 1-Alkenyl-2-acylglycerol. O-1-Alk-1-enyl-2-acyl-sn-glycero-3-phosphoethanolamine + H2O <=> 1-Alkenyl-2-acylglycerol + Ethanolamine phosphate (R07381, EC 3.1.4.3). Catalysed by phospholipase C: S4054249_13390.
* N-Acetyl-D-galactosaminyl-(N-acetylneuraminyl)-D-galactosyl-D-glucosylceramide <=> GM3. N-Acetyl-D-galactosaminyl-(N-acetylneuraminyl)-D-galactosyl-D-glucosylceramide + H2O <=> GM3 + N-Acetyl-D-galactosamine (R04586, EC 3.2.1.52). Catalysed by hexosaminidase: S4054249_00910, S4054249_18715, S4054249_19975.
* Phenylpropanoate <=> cis-3-(Carboxy-ethyl)-3,5-cyclo-hexadiene-1,2-diol. Phenylpropanoate + Oxygen + NADH + H+ <=> cis-3-(Carboxy-ethyl)-3,5-cyclo-hexadiene-1,2-diol + NAD+ (R06782, EC 1.14.12.19). Catalysed by 3-phenylpropionate/trans-cinnamate dioxygenase ferredoxin reductase component: S4054249_08545.
* 5-Hydroxykynurenamine <=> 4,6-Dihydroxyquinoline. 5-Hydroxykynurenamine + H2O + Oxygen <=> 4,6-Dihydroxyquinoline + Ammonia + Hydrogen peroxide + H2O (R04908, EC 1.4.3.4). Catalysed by monoamine oxidase: S4054249_24975.
* L-Selenocysteine <=> L-Selenocystathionine. O-Phosphorylhomoserine + L-Selenocysteine <=> L-Selenocystathionine + Orthophosphate (R04944, EC 2.5.1.48). Catalysed by cystathionine gamma-synthase: S4054249_01335.
* L-Selenocystathionine <=> Selenohomocysteine. L-Selenocystathionine + H2O <=> Selenohomocysteine + Ammonia + Pyruvate (R04941, EC 4.4.1.13). Catalysed by cysteine-S-conjugate beta-lyase: S4054249_09045.
* Selenohomocysteine <=> L-Selenomethionine. Selenohomocysteine + 5-Methyltetrahydropteroyltri-L-glutamate <=> L-Selenomethionine + Tetrahydropteroyltri-L-glutamate (R09365, EC 2.1.1.13, 2.1.1.14). Catalysed by 5-methyltetrahydrofolate--homocysteine methyltransferase: S4054249_16390; 5-methyltetrahydropteroyltriglutamate--homocysteine methyltransferase: S4054249_10185, S4054249_14875.
* L-Selenomethionine <=> Methaneselenol. L-Selenomethionine + H2O <=> Methaneselenol + Ammonia + 2-Oxobutanoate (R04770, EC 4.4.1.11). Catalysed by methionine-gamma-lyase: S4054249_16840.
* L-Selenomethionine <=> Selenomethionyl-tRNA(Met). ATP + L-Selenomethionine + tRNA(Met) <=> AMP + Diphosphate + Selenomethionyl-tRNA(Met) (R04773, EC 6.1.1.10). Catalysed by methionyl-tRNA synthetase: metG (S4054249_12225).
* L-Selenocysteine <=> L-Selenocystathionine. O-Succinyl-L-homoserine + L-Selenocysteine <=> L-Selenocystathionine + Succinate (R04946, EC 2.5.1.48). Catalysed by cystathionine gamma-synthase: S4054249_01335.
* GA2 <=> Lactosylceramide. GA2 + H2O <=> Lactosylceramide + N-Acetyl-D-galactosamine (R03492, EC 3.2.1.52). Catalysed by hexosaminidase: S4054249_00910, S4054249_18715, S4054249_19975.
* 2',3'-Cyclic GMP <=> Guanosine 3'-phosphate. 2',3'-Cyclic GMP + H2O <=> Guanosine 3'-phosphate (R05135, EC 3.1.4.16). Catalysed by 2',3'-cyclic-nucleotide 2'-phosphodiesterase / 3'-nucleotidase: S4054249_02950.
* Guanosine 3'-phosphate <=> Guanosine. Guanosine 3'-phosphate + H2O <=> Guanosine + Orthophosphate (R02148, EC 3.1.3.6). Catalysed by 2',3'-cyclic-nucleotide 2'-phosphodiesterase / 3'-nucleotidase: S4054249_02950; 5'/3'-nucleotidase: S4054249_04460.
* trans-3-Chloroallyl aldehyde <=> trans-3-Chloro-2-propene-1-ol. trans-3-Chloro-2-propene-1-ol + NAD+ <=> trans-3-Chloroallyl aldehyde + NADH + H+ (R05233, EC 1.1.1.1). Catalysed by S-(hydroxymethyl)glutathione dehydrogenase / alcohol dehydrogenase: S4054249_06220, S4054249_09270; alcohol dehydrogenase, propanol-preferring: S4054249_16205.
* trans-3-Chloro-2-propene-1-ol <=> trans-1,3-Dichloropropene. trans-1,3-Dichloropropene + H2O <=> trans-3-Chloro-2-propene-1-ol + Hydrochloric acid (R05367, EC 3.8.1.5). Catalysed by haloalkane dehalogenase: S4054249_06870, S4054249_20925.
* cis-3-Chloroallyl aldehyde <=> cis-3-Chloro-2-propene-1-ol. cis-3-Chloro-2-propene-1-ol + NAD+ <=> cis-3-Chloroallyl aldehyde + NADH + H+ (R05234, EC 1.1.1.1). Catalysed by S-(hydroxymethyl)glutathione dehydrogenase / alcohol dehydrogenase: S4054249_06220, S4054249_09270; alcohol dehydrogenase, propanol-preferring: S4054249_16205.
* cis-3-Chloro-2-propene-1-ol <=> cis-1,3-Dichloropropene. cis-1,3-Dichloropropene + H2O <=> cis-3-Chloro-2-propene-1-ol + Hydrochloric acid (R05368, EC 3.8.1.5). Catalysed by haloalkane dehalogenase: S4054249_06870, S4054249_20925.
* 2-Chloroethanol <=> 1,2-Dichloroethane. 1,2-Dichloroethane + H2O <=> 2-Chloroethanol + Hydrochloric acid (R05284, EC 3.8.1.5). Catalysed by haloalkane dehalogenase: S4054249_06870, S4054249_20925.
* Reduced riboflavin <=> Riboflavin. Reduced riboflavin + NADP+ <=> Riboflavin + NADPH + H+ (R05707, EC 1.5.1.41). Catalysed by NAD(P)H-flavin reductase: fre.
* L-Allothreonine <=> Glycine. L-Allothreonine <=> Glycine + Acetaldehyde (R06171, EC 4.1.2.48). Catalysed by threonine aldolase: S4054249_21540.
* 1-(1-Alkenyl)-sn-glycero-3-phosphoethanolamine <=> O-1-Alk-1-enyl-2-acyl-sn-glycero-3-phosphoethanolamine. O-1-Alk-1-enyl-2-acyl-sn-glycero-3-phosphoethanolamine + H2O <=> 1-(1-Alkenyl)-sn-glycero-3-phosphoethanolamine + Carboxylate (R07379, EC 3.1.1.4). Catalysed by phospholipase A1/A2: S4054249_19640.
* Reduced riboflavin <=> Riboflavin. Reduced riboflavin + NAD+ <=> Riboflavin + NADH + H+ (R09750, EC 1.5.1.41). Catalysed by NAD(P)H-flavin reductase: fre.
* Linamarin <=> Acetone cyanohydrin. Linamarin + H2O <=> Acetone cyanohydrin + beta-D-Glucose (R10040, EC 3.2.1.21). Catalysed by beta-glucosidase: S4054249_10040.
* (S)-2-Aminobutanoate <=> 2-Oxobutanoate. (S)-2-Aminobutanoate + 2-Oxoglutarate <=> 2-Oxobutanoate + L-Glutamate (R10991, EC 2.6.1.42). Catalysed by branched-chain amino acid aminotransferase: S4054249_01465.
* (S)-2-Aminobutanoate <=> gamma-L-Glutamyl-L-2-aminobutyrate. ATP + L-Glutamate + (S)-2-Aminobutanoate <=> ADP + Orthophosphate + gamma-L-Glutamyl-L-2-aminobutyrate (R10993, EC 6.3.2.2). Catalysed by glutamate---cysteine ligase: S4054249_15890.
* gamma-L-Glutamyl-L-2-aminobutyrate <=> Ophthalmate. ATP + gamma-L-Glutamyl-L-2-aminobutyrate + Glycine <=> ADP + Orthophosphate + Ophthalmate (R10994, EC 6.3.2.3). Catalysed by glutathione synthase: S4054249_04580.
* H. pylori KDO2-lipid IVA <=> Stearoyl-KDO2-lipid IVA. Octadecanoyl-[acyl-carrier protein] + H. pylori KDO2-lipid IVA <=> Stearoyl-KDO2-lipid IVA + Acyl-carrier protein (R12193, EC 2.3.1.-). Catalysed by Kdo2-lipid IVA lauroyltransferase/acyltransferase: S4054249_04610.
* Acyl-[acyl-carrier protein] <=> Acyl phosphate. Acyl-[acyl-carrier protein] + Orthophosphate <=> Acyl phosphate + Acyl-carrier protein (R12240, EC 2.3.1.274). Catalysed by phosphate acyltransferase: S4054249_14460.
* Daidzin <=> Daidzein. Daidzin + H2O <=> Daidzein + beta-D-Glucose (R13051, EC 3.2.1.21). Catalysed by beta-glucosidase: S4054249_10040.
* Acyl-[acyl-carrier protein] + Malonyl-[acyl-carrier protein] <=> 3-Oxoacyl-[acyl-carrier protein] + CO2 + Acyl-carrier protein (R02768, EC 2.3.1.179, 2.3.1.41). Catalysed by 3-oxoacyl-[acyl-carrier-protein] synthase I: S4054249_00665, S4054249_08645; 3-oxoacyl-[acyl-carrier-protein] synthase II: S4054249_13820, S4054249_14440.
* 1,3,4,6-Tetrachloro-1,4-cyclohexadiene + H2O <=> 2,4,5-Trichloro-2,5-cyclohexadiene-1-ol + Hydrochloric acid (R05369, EC 3.8.1.5). Catalysed by haloalkane dehalogenase: S4054249_06870, S4054249_20925.
* 2,4,5-Trichloro-2,5-cyclohexadiene-1-ol + H2O <=> 2,5-Dichloro-2,5-cyclohexadiene-1,4-diol + Hydrochloric acid (R05370, EC 3.8.1.5). Catalysed by haloalkane dehalogenase: S4054249_06870, S4054249_20925.

## Other genes on the map
* S4054249_09220: cytochrome C oxidase Cbb3 [K00404; EC 7.1.1.9]
* S4054249_09215: peptidase S41 [K00405]
* S4054249_09205: cytochrome C oxidase Cbb3 [K00406]
* S4054249_09210: cytochrome oxidase [K00407]
* S4054249_18950: ubiquinol-cytochrome c reductase iron-sulfur subunit [K00411; EC 7.1.1.8]
* S4054249_18945: cytochrome B [K00412]
* S4054249_18940: cytochrome C [K00413]
* S4054249_19940: acyl-CoA desaturase [K00507; EC 1.14.19.1]
* S4054249_20760: F0F1 ATP synthase subunit A [K02108]
* S4054249_20750: F0F1 ATP synthase subunit B [K02109]
* S4054249_20755: F0F1 ATP synthase subunit C [K02110]
* S4054249_20740: F0F1 ATP synthase subunit alpha [K02111; EC 7.1.2.2, 7.2.2.1]
* S4054249_20730: F0F1 ATP synthase subunit beta [K02112; EC 7.1.2.2, 7.2.2.1]
* S4054249_20745: ATP F0F1 synthase subunit delta [K02113]
* atpC (S4054249_20725): F0F1 ATP synthase subunit epsilon [K02114]
* S4054249_20735: F0F1 ATP synthase subunit gamma [K02115]
* S4054249_01915: cytochrome c oxidase assembly protein [K02258]
* S4054249_01910: cytochrome c oxidase subunit I [K02274; EC 7.1.1.9]
* S4054249_01905: cytochrome B559 subunit alpha [K02275; EC 7.1.1.9]
* S4054249_01920: MFS transporter [K02276; EC 7.1.1.9]
* S4054249_12420: cytochrome o ubiquinol oxidase subunit III [K02299]
* S4054249_12425: cytochrome o ubiquinol oxidase subunit IV [K02300]
* S4054249_09035: glucosamine-6-phosphate deaminase [K02564; EC 3.5.99.6]
* S4054249_02260: hypothetical protein [K02843; EC 2.4.99.24]
* S4054249_18800: cell division protein FtsI [K03587; EC 3.4.16.4]
* S4054249_04910: penicillin-binding protein 1B [K05365; EC 2.4.99.28, 3.4.16.4]
* S4054249_01345: penicillin-sensitive transpeptidase [K05366; EC 2.4.99.28, 3.4.16.4]
* S4054249_03135: penicillin-binding protein 1C [K05367; EC 2.4.99.28]
* S4054249_05635: penicillin-binding protein 2 [K05515; EC 3.4.16.4]
* S4054249_05620: D-alanyl-D-alanine carboxypeptidase [K07258; EC 3.4.16.4]
* S4054249_04165: cytochrome C [K08738]

This pathway is Metabolic pathways - Pseudoalteromonas luteoviolacea.
KEGG pathway plz01100

## Modules complete in this genome
* Valine/isoleucine biosynthesis, pyruvate => valine / 2-oxobutanoate => isoleucine (M00019)
* Serine biosynthesis, glycerate-3P => serine (M00020)
* Cysteine biosynthesis, serine => cysteine (M00021)
* Shikimate pathway, phosphoenolpyruvate + erythrose-4P => chorismate (M00022)
* Tryptophan biosynthesis, chorismate => tryptophan (M00023)
* Riboflavin biosynthesis, plants and bacteria, GTP => riboflavin/FMN/FAD (M00125)
* Tetrahydrofolate biosynthesis, GTP => THF (M00126)
* Histidine biosynthesis, PRPP => histidine (M00026)
* Ornithine biosynthesis, glutamate => ornithine (M00028)
* De novo purine biosynthesis, PRPP + glutamine => IMP (M00048)
* Adenine ribonucleotide biosynthesis, IMP => ADP,ATP (M00049)
* Guanine ribonucleotide biosynthesis, IMP => GDP,GTP (M00050)
* Pyrimidine ribonucleotide biosynthesis, UMP => UDP/UTP,CDP/CTP (M00052)
* Cytochrome c oxidase, cbb3-type (M00156)
* Deoxyribonucleotide biosynthesis, ADP/GDP/CDP/UDP => dATP/dGTP/dCTP/dUTP (M00053)
* Leucine degradation, leucine => acetoacetate + acetyl-CoA (M00036)
* beta-Oxidation, acyl-CoA synthesis (M00086)
* Polyamine biosynthesis, arginine => agmatine => putrescine => spermidine (M00133)
* CMP-KDO biosynthesis, ribulose-5P => CMP-KDO (M00063)
* Histidine degradation, histidine => N-formiminoglutamate => glutamate (M00045)
* Succinate dehydrogenase, prokaryotes (M00149)
* Citrate cycle, first carbon oxidation, oxaloacetate => 2-oxoglutarate (M00010)
* Citrate cycle, second carbon oxidation, 2-oxoglutarate => oxaloacetate (M00011)
* Glyoxylate cycle (M00012)
* Glycolysis, core module involving three-carbon compounds (M00002)
* Gluconeogenesis, oxaloacetate => fructose-6P (M00003)
* Pentose phosphate pathway (Pentose phosphate cycle) (M00004)
* PRPP biosynthesis, ribose-5P => PRPP (M00005)
* Pentose phosphate pathway, oxidative phase, glucose-6P => ribulose-5P (M00006)
* Glycolysis (Embden-Meyerhof pathway), glucose => pyruvate (M00001)
* NAD biosynthesis, aspartate => quinolinate => NAD (M00115)
* Ubiquinone biosynthesis, prokaryotes, chorismate (+ polyprenyl-PP) => ubiquinol (M00117)
* Glutathione biosynthesis, glutamate => glutathione (M00118)
* Pentose phosphate pathway, non-oxidative phase, fructose-6P => ribose-5P (M00007)
* Entner-Doudoroff pathway, glucose-6P => glyceraldehyde-3P + pyruvate (M00008)
* Citrate cycle (TCA cycle, Krebs cycle) (M00009)
* Proline biosynthesis, glutamate => proline (M00015)
* Lysine biosynthesis, succinyl-DAP pathway, aspartate => lysine (M00016)
* Methionine biosynthesis, aspartate => homoserine => methionine (M00017)
* Threonine biosynthesis, aspartate => homoserine => threonine (M00018)
* Coenzyme A biosynthesis, pantothenate => CoA (M00120)
* Heme biosynthesis, plants and bacteria, glutamate => heme (M00121)
* Cobalamin biosynthesis, cobyrinate a,c-diamide => cobalamin (M00122)
* Biotin biosynthesis, pimeloyl-ACP/CoA => biotin (M00123)
* Pyridoxal phosphate biosynthesis, erythrose-4P => pyridoxal-P (M00124)
* Assimilatory sulfate reduction, sulfate => H2S (M00176)
* Cytochrome bc1 complex respiratory unit (M00151)
* Cytochrome c oxidase, prokaryotes (M00155)
* UDP-Glc biosynthesis, Glc => UDP-Glc (M00549)
* Glycine cleavage system (M00621)
* Cytochrome o ubiquinol oxidase (M00417)
* Isoleucine biosynthesis, threonine => 2-oxobutanoate => isoleucine (M00570)
* Pimeloyl-ACP biosynthesis, BioC-BioH pathway, malonyl-ACP => pimeloyl-ACP (M00572)
* F-type ATPase, prokaryotes and chloroplasts (M00157)
* Phosphate acetyltransferase-acetate kinase pathway, acetyl-CoA => acetate (M00579)
* Leucine biosynthesis, 2-oxoisovalerate => 2-oxoisocaproate (M00432)
* Fatty acid biosynthesis, initiation (M00082)
* Fatty acid biosynthesis, elongation (M00083)
* CAM (Crassulacean acid metabolism), dark (M00168)
* Pyruvate oxidation, pyruvate => acetyl-CoA (M00307)
* beta-Oxidation (M00087)
* Phosphatidylethanolamine (PE) biosynthesis, PA => PS => PE (M00093)
* Arginine biosynthesis, ornithine => arginine (M00844)
* Siroheme biosynthesis, glutamyl-tRNA => siroheme (M00846)
* dTDP-L-Rha biosynthesis, Glc-1P => dTDP-L-Rha (M00793)
* Glycogen biosynthesis, glucose-1P => glycogen/starch (M00854)
* Lipoic acid biosynthesis, plants and bacteria, octanoyl-ACP => dihydrolipoyl-E2/H (M00881)
* Hydroxyproline degradation, trans-4-hydroxy-L-proline => 2-oxoglutarate (M00948)
* Proline degradation, proline => glutamate (M00970)
* UDP-GlcNAc biosynthesis, prokaryotes, Fru-6P => UDP-GlcNAc (M00909)
* UDP-MurNAc biosynthesis, Fru-6P => UDP-MurNAc (M00995)
* UDP-QuiNAc biosynthesis, UDP-GlcNAc => UDP-QuiNAc (M01009)
* UDP-MurNAc biosynthesis, anhMurNAc => UDP-MurNAc (M00996)
* Methylcitrate cycle (M00982)

## Related pathways
* Glycolysis / Gluconeogenesis; Citrate cycle (TCA cycle); Pentose phosphate pathway; Pentose and glucuronate interconversions; Fructose and mannose metabolism; Galactose metabolism; Ascorbate and aldarate metabolism; Fatty acid biosynthesis; Fatty acid degradation; Ubiquinone and other terpenoid-quinone biosynthesis; Oxidative phosphorylation; Arginine biosynthesis; Purine metabolism; Pyrimidine metabolism; Alanine, aspartate and glutamate metabolism; Glycine, serine and threonine metabolism; Monobactam biosynthesis; Cysteine and methionine metabolism; Valine, leucine and isoleucine degradation; Valine, leucine and isoleucine biosynthesis; Lysine biosynthesis; Lysine degradation; Arginine and proline metabolism; Carbapenem biosynthesis; Histidine metabolism; Tyrosine metabolism; Phenylalanine metabolism; Chlorocyclohexane and chlorobenzene degradation; Benzoate degradation; Tryptophan metabolism; Phenylalanine, tyrosine and tryptophan biosynthesis; Novobiocin biosynthesis; Staurosporine biosynthesis; beta-Alanine metabolism; Taurine and hypotaurine metabolism; Selenocompound metabolism; Cyanoamino acid metabolism; D-Amino acid metabolism; Glutathione metabolism; Starch and sucrose metabolism; Other glycan degradation; Amino sugar and nucleotide sugar metabolism; Streptomycin biosynthesis; Polyketide sugar unit biosynthesis; Acarbose and validamycin biosynthesis; Lipopolysaccharide biosynthesis; O-Antigen nucleotide sugar biosynthesis; O-Antigen repeat unit biosynthesis; Exopolysaccharide biosynthesis; Peptidoglycan biosynthesis; Teichoic acid biosynthesis; Glycerolipid metabolism; Inositol phosphate metabolism; Glycerophospholipid metabolism; Ether lipid metabolism; Arachidonic acid metabolism; alpha-Linolenic acid metabolism; Sphingolipid metabolism; Pyruvate metabolism; Chloroalkane and chloroalkene degradation; Naphthalene degradation; Aminobenzoate degradation; Glyoxylate and dicarboxylate metabolism; Nitrotoluene degradation; Propanoate metabolism; Styrene degradation; Butanoate metabolism; C5-Branched dibasic acid metabolism; One carbon pool by folate; Methane metabolism; Carbon fixation by Calvin cycle; Other carbon fixation pathways; Thiamine metabolism; Riboflavin metabolism; Vitamin B6 metabolism; Nicotinate and nicotinamide metabolism; Pantothenate and CoA biosynthesis; Biotin metabolism; Lipoic acid metabolism; Folate biosynthesis; Porphyrin metabolism; Terpenoid backbone biosynthesis; Pinene, camphor and geraniol degradation; Nitrogen metabolism; Sulfur metabolism; Caprolactam degradation; Degradation of flavonoids; Biosynthesis of various plant secondary metabolites; Biosynthesis of unsaturated fatty acids; Biosynthesis of siderophore group nonribosomal peptides; Biosynthesis of vancomycin group antibiotics
